TBepi3475_SEED_model (celawson87/reverseEcology): One carbon pool by folate
Organism: an organism or community that the file does not name
5 reactions and 3 genes.
The model file names no subsystems; reactions are grouped by the subsystem or pathway that their identifiers have in BiGG, VMH, KEGG or MetaCyc, so a group may be only a fragment of its pathway.

1. 5-methyltetrahydrofolate:NADP+ oxidoreductase (rxn00910_c0), EC 1.7.99.5
   NADP + 5-Methyltetrahydrofolate ⇌ H+ + 5-10-Methylenetetrahydrofolate + NADPH  (cytosol_0)
   Genes: TBepi3475_CDS_804

2. 5-methyltetrahydrofolate:NAD+ oxidoreductase (rxn04954_c0), EC 1.5.1.20
   5-Methyltetrahydrofolate + NAD ⇌ H+ + NADH + 5-10-Methylenetetrahydrofolate  (cytosol_0)
   Genes: TBepi3475_CDS_804

3. 5,10-methylenetetrahydrofolate:NADP+ oxidoreductase (rxn00907_c0), EC 1.5.1.5
   NADP + 5-10-Methylenetetrahydrofolate ⇌ 5-10-Methenyltetrahydrofolate + NADPH  (cytosol_0)
   Genes: TBepi3475_CDS_173 and TBepi3475_CDS_173

4. 5,10-Methenyltetrahydrofolate 5-hydrolase(decyclizing) (rxn01211_c0), EC 3.5.4.9
   H2O + 5-10-Methenyltetrahydrofolate ⇌ 10-Formyltetrahydrofolate + H+  (cytosol_0)
   Genes: TBepi3475_CDS_173 and TBepi3475_CDS_173

5. 5-Formyltetrahydrofolate cyclo-ligase (ADP-forming) (rxn01653_c0), EC 6.3.3.2
   ATP + 5-Formyltetrahydrofolate → 5-10-Methenyltetrahydrofolate + Phosphate + ADP  (cytosol_0)
   Genes: TBepi3475_CDS_552

Genes: TBepi3475_CDS_804, TBepi3475_CDS_173, TBepi3475_CDS_552